One subsystem of blankName (saracardoso/Metabolic_Models), a genome-scale metabolic model of Homo sapiens: 62 reactions and 8 genes.

1. MAR00154, EC 3.1.2.2
   H2O + propanoyl-CoA => CoA + H+ + propanoate  (cytosol)
   Genes: ACOT7 or ACOT2 or ACOT9 or BAAT or ACOT4 or ACOT1 or ACOT6
   Evidence: PMID 11013297, 11013297 Closed in the default model.

2. MAR00189, EC 3.1.2.2
   H2O + lauroyl-CoA => CoA + H+ + lauric acid  (cytosol)
   Genes: ACOT7 or ACOT2 or BAAT or ACOT4 or ACOT1 or ACOT6 Closed in the default model.

3. MAR00193, EC 3.1.2.2
   H2O + tridecanoyl-CoA => CoA + H+ + tridecylic acid  (cytosol)
   Genes: ACOT7 or ACOT2 or BAAT or ACOT4 or ACOT1 or ACOT6 Closed in the default model.

4. MAR00197, EC 3.1.2.2
   H2O + myristoyl-CoA => CoA + H+ + myristic acid  (cytosol)
   Genes: ACOT7 or ACOT2 or BAAT or ACOT4 or ACOT1 or ACOT6 Closed in the default model.

5. MAR00201, EC 3.1.2.2
   (9E)-tetradecenoyl-CoA + H2O => (9E)-tetradecenoic acid + CoA + H+  (cytosol)
   Genes: ACOT7 or ACOT2 or BAAT or ACOT4 or ACOT1 or ACOT6 Closed in the default model.

6. MAR00206, EC 3.1.2.2
   (7Z)-tetradecenoyl-CoA + H2O => (7Z)-tetradecenoic acid + CoA + H+  (cytosol)
   Genes: ACOT7 or ACOT2 or BAAT or ACOT4 or ACOT1 or ACOT6 Closed in the default model.

7. MAR00210, EC 3.1.2.2
   5-tetradecenoyl-CoA + H2O => CoA + H+ + physeteric acid  (cytosol)
   Genes: ACOT7 or ACOT2 or BAAT or ACOT4 or ACOT1 or ACOT6 Closed in the default model.

8. MAR00214, EC 3.1.2.2
   H2O + pentadecanoyl-CoA => CoA + H+ + pentadecylic acid  (cytosol)
   Genes: ACOT7 or ACOT2 or BAAT or ACOT4 or ACOT1 or ACOT6 Closed in the default model.

9. MAR00223, EC 3.1.2.2
   H2O + palmitoyl-CoA => CoA + H+ + palmitate  (cytosol)
   Genes: ACOT7 or ACOT2 or BAAT or ACOT4 or ACOT1 or ACOT6 Closed in the default model.

10. MAR00230, EC 3.1.2.2
   H2O + palmitoleoyl-CoA => CoA + H+ + palmitolate  (cytosol)
   Genes: ACOT7 or ACOT2 or BAAT or ACOT4 or ACOT1 or ACOT6 Closed in the default model.

11. MAR00234, EC 3.1.2.2
   7-hexadecenoyl-CoA + H2O => 7-palmitoleic acid + CoA + H+  (cytosol)
   Genes: ACOT7 or ACOT2 or BAAT or ACOT4 or ACOT1 or ACOT6 Closed in the default model.

12. MAR00238, EC 3.1.2.2
   H2O + heptadecanoyl-CoA => CoA + H+ + margaric acid  (cytosol)
   Genes: ACOT7 or ACOT2 or BAAT or ACOT4 or ACOT1 or ACOT6 Closed in the default model.

13. MAR00242, EC 3.1.2.2
   (10Z)-heptadecenoyl-CoA + H2O => (10Z)-heptadecenoic acid + CoA + H+  (cytosol)
   Genes: ACOT7 or ACOT2 or BAAT or ACOT4 or ACOT1 or ACOT6 Closed in the default model.

14. MAR00246, EC 3.1.2.2
   9-heptadecenoyl-CoA + H2O => 9-heptadecylenic acid + CoA + H+  (cytosol)
   Genes: ACOT7 or ACOT2 or BAAT or ACOT4 or ACOT1 or ACOT6 Closed in the default model.

15. MAR00250, EC 3.1.2.2
   H2O + stearoyl-CoA => CoA + H+ + stearate  (cytosol)
   Genes: ACOT7 or ACOT2 or BAAT or ACOT4 or ACOT1 or ACOT6
   Evidence: PMID 10092594, 9153233, 16103133, 16940157, 16103133, 16940157, 10578051, 16103133, 16940157, 16103133, 16940157, 16103133, 16940157, 16940157 Closed in the default model.

16. MAR00256, EC 3.1.2.2
   (13Z)-octadecenoyl-CoA + H2O => (13Z)-octadecenoic acid + CoA + H+  (cytosol)
   Genes: ACOT7 or ACOT2 or BAAT or ACOT4 or ACOT1 or ACOT6 Closed in the default model.

17. MAR00260, EC 3.1.2.2
   cis-vaccenoyl-CoA + H2O => cis-vaccenic acid + CoA + H+  (cytosol)
   Genes: ACOT7 or ACOT2 or BAAT or ACOT4 or ACOT1 or ACOT6 Closed in the default model.

18. MAR00264, EC 3.1.2.2
   H2O + oleoyl-CoA => CoA + H+ + oleate  (cytosol)
   Genes: ACOT7 or ACOT2 or BAAT or ACOT4 or ACOT1 or ACOT6 Closed in the default model.

19. MAR00268, EC 3.1.2.2
   (9E)-octadecenoyl-CoA + H2O => CoA + elaidate + H+  (cytosol)
   Genes: ACOT7 or ACOT2 or BAAT or ACOT4 or ACOT1 or ACOT6 Closed in the default model.

20. MAR00272, EC 3.1.2.2
   (7Z)-octadecenoyl-CoA + H2O => (7Z)-octadecenoic acid + CoA + H+  (cytosol)
   Genes: ACOT7 or ACOT2 or BAAT or ACOT4 or ACOT1 or ACOT6 Closed in the default model.

21. MAR00276, EC 3.1.2.2
   (6Z,9Z)-octadecadienoyl-CoA + H2O => (6Z,9Z)-octadecadienoic acid + CoA + H+  (cytosol)
   Genes: ACOT7 or ACOT2 or BAAT or ACOT4 or ACOT1 or ACOT6 Closed in the default model.

22. MAR00280, EC 3.1.2.2
   H2O + nonadecanoyl-CoA => CoA + H+ + nonadecylic acid  (cytosol)
   Genes: ACOT7 or ACOT2 or BAAT or ACOT4 or ACOT1 or ACOT6 Closed in the default model.

23. MAR00284, EC 3.1.2.2
   eicosanoyl-CoA + H2O => CoA + eicosanoate + H+  (cytosol)
   Genes: ACOT7 or ACOT2 or BAAT or ACOT4 or ACOT1 or ACOT6
   Evidence: PMID 10092594, 9153233, 16103133, 16940157, 16103133, 16940157, 10578051, 16103133, 16940157, 16103133, 16940157, 16103133, 16940157, 16940157 Closed in the default model.

24. MAR00290, EC 3.1.2.2
   (13Z)-eicosenoyl-CoA + H2O => (13Z)-eicosenoic acid + CoA + H+  (cytosol)
   Genes: ACOT7 or ACOT2 or BAAT or ACOT4 or ACOT1 or ACOT6 Closed in the default model.

25. MAR00294, EC 3.1.2.2
   (11Z)-eicosenoyl-CoA + H2O => cis-gondoic acid + CoA + H+  (cytosol)
   Genes: ACOT7 or ACOT2 or BAAT or ACOT4 or ACOT1 or ACOT6 Closed in the default model.

26. MAR00298, EC 3.1.2.2
   9-eicosenoyl-CoA + H2O => 9-eicosenoic acid + CoA + H+  (cytosol)
   Genes: ACOT7 or ACOT2 or BAAT or ACOT4 or ACOT1 or ACOT6 Closed in the default model.

27. MAR00302, EC 3.1.2.2
   (8Z,11Z)-eicosadienoyl-CoA + H2O => 8,11-eicosadienoic acid + CoA + H+  (cytosol)
   Genes: ACOT7 or ACOT2 or BAAT or ACOT4 or ACOT1 or ACOT6 Closed in the default model.

28. MAR00306, EC 3.1.2.2
   (5Z,8Z,11Z)-eicosatrienoyl-CoA + H2O => CoA + H+ + mead acid  (cytosol)
   Genes: ACOT7 or ACOT2 or BAAT or ACOT4 or ACOT1 or ACOT6 Closed in the default model.

29. MAR00310, EC 3.1.2.2
   H2O + heneicosanoyl-CoA => CoA + H+ + henicosanoic acid  (cytosol)
   Genes: ACOT7 or ACOT2 or BAAT or ACOT4 or ACOT1 or ACOT6 Closed in the default model.

30. MAR00314, EC 3.1.2.2
   docosanoyl-CoA + H2O => behenic acid + CoA + H+  (cytosol)
   Genes: ACOT7 or ACOT2 or BAAT or ACOT4 or ACOT1 or ACOT6
   Evidence: PMID 10092594, 9153233, 16103133, 16940157, 16103133, 16940157, 10578051, 16103133, 16940157, 16103133, 16940157, 16103133, 16940157, 16940157 Closed in the default model.

31. MAR00320, EC 3.1.2.2
   (13Z)-docosenoyl-CoA + H2O => cis-erucic acid + CoA + H+  (cytosol)
   Genes: ACOT7 or ACOT2 or BAAT or ACOT4 or ACOT1 or ACOT6 Closed in the default model.

32. MAR00324, EC 3.1.2.2
   (11Z)-docosenoyl-CoA + H2O => cis-cetoleic acid + CoA + H+  (cytosol)
   Genes: ACOT7 or ACOT2 or BAAT or ACOT4 or ACOT1 or ACOT6 Closed in the default model.

33. MAR00328, EC 3.1.2.2
   H2O + tricosanoyl-CoA => CoA + H+ + tricosanoic acid  (cytosol)
   Genes: ACOT7 or ACOT2 or BAAT or ACOT4 or ACOT1 or ACOT6 Closed in the default model.

34. MAR00332, EC 3.1.2.2
   H2O + tetracosanoyl-CoA => CoA + H+ + lignocerate  (cytosol)
   Genes: ACOT7 or ACOT2 or BAAT or ACOT4 or ACOT1 or ACOT6
   Evidence: PMID 10092594, 9153233, 16103133, 16940157, 16103133, 16940157, 10578051, 16103133, 16940157, 16103133, 16940157, 16103133, 16940157, 16940157 Closed in the default model.

35. MAR00338, EC 3.1.2.2
   (15Z)-tetracosenoyl-CoA + H2O => CoA + H+ + nervonic acid  (cytosol)
   Genes: ACOT7 or ACOT2 or BAAT or ACOT4 or ACOT1 or ACOT6 Closed in the default model.

36. MAR00342, EC 3.1.2.2
   H2O + hexacosanoyl-CoA => cerotic acid + CoA + H+  (cytosol)
   Genes: ACOT7 or ACOT2 or BAAT or ACOT4 or ACOT1 or ACOT6 Closed in the default model.

37. MAR00346, EC 3.1.2.2
   H2O + hexacosenoyl-CoA => CoA + H+ + ximenic acid  (cytosol)
   Genes: ACOT7 or ACOT2 or BAAT or ACOT4 or ACOT1 or ACOT6 Closed in the default model.

38. MAR00350, EC 3.1.2.2
   H2O + linolenoyl-CoA => CoA + H+ + linolenate  (cytosol)
   Genes: ACOT7 or ACOT2 or BAAT or ACOT4 or ACOT1 or ACOT6 Closed in the default model.

39. MAR00354, EC 3.1.2.2
   (6Z,9Z,12Z,15Z)-octadecatetraenoyl-CoA + H2O => CoA + H+ + stearidonic acid  (cytosol)
   Genes: ACOT7 or ACOT2 or BAAT or ACOT4 or ACOT1 or ACOT6 Closed in the default model.

40. MAR00358, EC 3.1.2.2
   (8Z,11Z,14Z,17Z)-eicosatetraenoyl-CoA + H2O => CoA + H+ + omega-3-arachidonic acid  (cytosol)
   Genes: ACOT7 or ACOT2 or BAAT or ACOT4 or ACOT1 or ACOT6 Closed in the default model.

41. MAR00362, EC 3.1.2.2
   (5Z,8Z,11Z,14Z,17Z)-eicosapentaenoyl-CoA + H2O => CoA + EPA + H+  (cytosol)
   Genes: ACOT7 or ACOT2 or BAAT or ACOT4 or ACOT1 or ACOT6 Closed in the default model.

42. MAR00366, EC 3.1.2.2
   (7Z,10Z,13Z,16Z,19Z)-docosapentaenoyl-CoA + H2O => CoA + DPA + H+  (cytosol)
   Genes: ACOT7 or ACOT2 or BAAT or ACOT4 or ACOT1 or ACOT6 Closed in the default model.

43. MAR00370, EC 3.1.2.2
   (9Z,12Z,15Z,18Z,21Z)-tetracosapentaenoyl-CoA + H2O => (9Z,12Z,15Z,18Z,21Z)-TPA + CoA + H+  (cytosol)
   Genes: ACOT7 or ACOT2 or BAAT or ACOT4 or ACOT1 or ACOT6 Closed in the default model.

44. MAR00374, EC 3.1.2.2
   (6Z,9Z,12Z,15Z,18Z,21Z)-tetracosahexaenoyl-CoA + H2O => (6Z,9Z,12Z,15Z,18Z,21Z)-THA + CoA + H+  (cytosol)
   Genes: ACOT7 or ACOT2 or BAAT or ACOT4 or ACOT1 or ACOT6 Closed in the default model.

45. MAR00378, EC 3.1.2.2
   (4Z,7Z,10Z,13Z,16Z,19Z)-docosahexaenoyl-CoA + H2O => CoA + DHA + H+  (cytosol)
   Genes: ACOT7 or ACOT2 or BAAT or ACOT4 or ACOT1 or ACOT6 Closed in the default model.

46. MAR00382, EC 3.1.2.2
   (11Z,14Z,17Z)-eicosatrienoyl-CoA + H2O => (11Z,14Z,17Z)-eicosatrienoic acid + CoA + H+  (cytosol)
   Genes: ACOT7 or ACOT2 or BAAT or ACOT4 or ACOT1 or ACOT6 Closed in the default model.

47. MAR00386, EC 3.1.2.2
   13,16,19-docosatrienoyl-CoA + H2O => 13,16,19-docosatrienoic acid + CoA + H+  (cytosol)
   Genes: ACOT7 or ACOT2 or BAAT or ACOT4 or ACOT1 or ACOT6 Closed in the default model.

48. MAR00390, EC 3.1.2.2
   10,13,16,19-docosatetraenoyl-CoA + H2O => 10,13,16,19-docosatetraenoic acid + CoA + H+  (cytosol)
   Genes: ACOT7 or ACOT2 or BAAT or ACOT4 or ACOT1 or ACOT6 Closed in the default model.

49. MAR00394, EC 3.1.2.2
   12,15,18,21-tetracosatetraenoyl-CoA + H2O => 12,15,18,21-tetracosatetraenoic acid + CoA + H+  (cytosol)
   Genes: ACOT7 or ACOT2 or BAAT or ACOT4 or ACOT1 or ACOT6 Closed in the default model.

50. MAR00398, EC 3.1.2.2
   H2O + linoleoyl-CoA => CoA + H+ + linoleate  (cytosol)
   Genes: ACOT7 or ACOT2 or BAAT or ACOT4 or ACOT1 or ACOT6 Closed in the default model.

51. MAR00402, EC 3.1.2.2
   gamma-linolenoyl-CoA + H2O => CoA + gamma-linolenate + H+  (cytosol)
   Genes: ACOT7 or ACOT2 or BAAT or ACOT4 or ACOT1 or ACOT6 Closed in the default model.

52. MAR00406, EC 3.1.2.2
   dihomo-gamma-linolenoyl-CoA + H2O => CoA + dihomo-gamma-linolenate + H+  (cytosol)
   Genes: ACOT7 or ACOT2 or BAAT or ACOT4 or ACOT1 or ACOT6 Closed in the default model.

53. MAR00410, EC 3.1.2.2
   arachidonyl-CoA + H2O => arachidonate + CoA + H+  (cytosol)
   Genes: ACOT7 or ACOT2 or BAAT or ACOT4 or ACOT1 or ACOT6 Closed in the default model.

54. MAR00414, EC 3.1.2.2
   (7Z,10Z,13Z,16Z)-docosatetraenoyl-CoA + H2O => adrenic acid + CoA + H+  (cytosol)
   Genes: ACOT7 or ACOT2 or BAAT or ACOT4 or ACOT1 or ACOT6 Closed in the default model.

55. MAR00418, EC 3.1.2.2
   (9Z,12Z,15Z,18Z)-tetracosatetraenoyl-CoA + H2O => (9Z,12Z,15Z,18Z)-TTA + CoA + H+  (cytosol)
   Genes: ACOT7 or ACOT2 or BAAT or ACOT4 or ACOT1 or ACOT6 Closed in the default model.

56. MAR00422, EC 3.1.2.2
   (6Z,9Z,12Z,15Z,18Z)-tetracosapentaenoyl-CoA + H2O => (6Z,9Z,12Z,15Z,18Z)-TPA + CoA + H+  (cytosol)
   Genes: ACOT7 or ACOT2 or BAAT or ACOT4 or ACOT1 or ACOT6 Closed in the default model.

57. MAR00426, EC 3.1.2.2
   (4Z,7Z,10Z,13Z,16Z)-docosapentaenoyl-CoA + H2O => (4Z,7Z,10Z,13Z,16Z)-DPA + CoA + H+  (cytosol)
   Genes: ACOT7 or ACOT2 or BAAT or ACOT4 or ACOT1 or ACOT6 Closed in the default model.

58. MAR00430, EC 3.1.2.2
   (11Z,14Z)-eicosadienoyl-CoA + H2O => (11Z,14Z)-eicosadienoic acid + CoA + H+  (cytosol)
   Genes: ACOT7 or ACOT2 or BAAT or ACOT4 or ACOT1 or ACOT6 Closed in the default model.

59. MAR00434, EC 3.1.2.2
   (13Z,16Z)-docosadienoyl-CoA + H2O => (13Z,16Z)-docosadienoic acid + CoA + H+  (cytosol)
   Genes: ACOT7 or ACOT2 or BAAT or ACOT4 or ACOT1 or ACOT6 Closed in the default model.

60. MAR00438, EC 3.1.2.2
   10,13,16-docosatrienoyl-CoA + H2O => 10,13,16-docosatriynoic acid + CoA + H+  (cytosol)
   Genes: ACOT7 or ACOT2 or BAAT or ACOT4 or ACOT1 or ACOT6 Closed in the default model.

61. MAR03475, EC 3.1.2.27
   acetyl-CoA + H2O => acetate + CoA + H+  (peroxisome)
   Genes: ACOT8
   Evidence: PMID 10092594, 16756494

62. MAR03477
   formyl-CoA + H2O => CoA + formate + H+  (cytosol)
   Evidence: PMID 9166898

Subsystem: Acyl-CoA hydrolysis